One subsystem of Path2Models BMID000000141584, a genome-scale metabolic model of Bacillus thuringiensis subsp. finitimus (strain YBT-020): 3 reactions and 3 genes.
The model assigns no subsystems; reactions are grouped by the KEGG pathway of their KEGG reaction, so a group may be only a fragment of its pathway. Arrows are two-way because the pipeline did not curate directions.

1. Homogentisate:oxygen 1,2-oxidoreductase (decyclizing), EC 1.13.11.5
   H(+) + 4-maleylacetoacetate ⇌ homogentisate + dioxygen  (intracellular)
   Genes: YBT020_01245

2. 2-phenylacetamide amidohydrolase, EC 3.5.1.4
   H(+) + H2O + 2-phenylacetamide ⇌ H(+) + NH4(+) + phenylacetate  (intracellular)
   Genes: YBT020_09975 or YBT020_12950

3. R05551, EC 3.5.1.4, 3.5.1.49
   H2O + acrylamide ⇌ acrylate + NH4(+)  (intracellular)
   Genes: YBT020_09975 or YBT020_12950

Subsystem: Styrene degradation